Enterobacter-Hormaechei (paromita98/RECONSTRUCTION-OF-GENOME-SCALE-METABOLIC-MODEL): molybdenum cofactor biosynthesis
Organism: Enterobacter hormaechei
3 reactions and 15 genes.

reaction | equation | compartment | EC | gene rule | PMID
ATP phosphohydrolase (protein-secreting) | H2O + ATP -> Phosphate + H+ + ADP | cytosol | 7.1.2.2, 3.6.3.14 | NZ_CP035385_1_4827029_4828567 or NZ_CP035385_1_1049934_1051652 or NZ_CP035385_1_1360351_1361406 or NZ_CP035385_1_1562839_1564554 or NZ_CP035385_1_2576049_2574970 or NZ_CP035385_1_4838280_4839038 | -
ABC-type manganese permease complex | H2O [cytosol] + ATP [cytosol] + Mn2+ [extracellular space] -> Phosphate [cytosol] + H+ [cytosol] + ADP [cytosol] + Mn2+ [cytosol] | several | 3.6.3.35, 3.A.1.15.-, 7.2.2.c | NZ_CP035385_1_1156760_1159468 or NZ_CP035385_1_1360351_1361406 or NZ_CP035385_1_2800030_2800593 or NZ_CP035385_1_2846300_2845437 or NZ_CP035385_1_3031329_3028657 or NZ_CP035385_1_3192122_3190656 or NZ_CP035385_1_3356959_3355724 or NZ_CP035385_1_3644224_3643424 or NZ_CP035385_1_4068807_4069577 | -
ATP phosphohydrolase (molybdate-importing) | H2O [cytosol] + ATP [cytosol] + Molybdate [extracellular space] -> Phosphate [cytosol] + H+ [cytosol] + ADP [cytosol] + Molybdate [cytosol] | several | 7.3.2.5, 3.6.3.29, 3.6.3.35 | NZ_CP035385_1_1360351_1361406 or NZ_CP035385_1_1956839_1955943 | -

Genes: NZ_CP035385_1_4827029_4828567, NZ_CP035385_1_1049934_1051652, NZ_CP035385_1_1360351_1361406, NZ_CP035385_1_1562839_1564554, NZ_CP035385_1_2576049_2574970, NZ_CP035385_1_4838280_4839038, NZ_CP035385_1_1156760_1159468, NZ_CP035385_1_2800030_2800593, NZ_CP035385_1_2846300_2845437, NZ_CP035385_1_3031329_3028657, NZ_CP035385_1_3192122_3190656, NZ_CP035385_1_3356959_3355724, NZ_CP035385_1_3644224_3643424, NZ_CP035385_1_4068807_4069577, NZ_CP035385_1_1956839_1955943